reconC (resendislab/Modeling_Heterogeneity_Cancer_Metabolism_MICOM): Transport, extracellular
Organism: Homo sapiens
80 reactions and 39 genes.

1. Alanine transport (Na, H coupled)
   H+ [cytoplasm] + 2 sodium(1+) [extracellular space] + L-alanine [extracellular space] <-> H+ [extracellular space] + 2 sodium(1+) [cytoplasm] + L-alanine [cytoplasm]
   Genes: SLC38A3 [HGNC:18044] or SLC38A5 [HGNC:18070]
   Evidence: PMID 10823827, 12845534
   Note: SAB based om PMID 10823827

2. L-alanine/glutamine reversible exchange
   L-alanine [extracellular space] + L-glutamine [cytoplasm] <-> L-alanine [cytoplasm] + L-glutamine [extracellular space]
   Genes: SLC3A2 [HGNC:11026] and SLC7A10 [HGNC:11058]
   Evidence: PMID 10734121, 10863037, 14770310

3. L-alanine/glycine reversible exchange
   L-alanine [extracellular space] + glycine [cytoplasm] <-> L-alanine [cytoplasm] + glycine [extracellular space]
   Genes: SLC3A2 [HGNC:11026] and SLC7A10 [HGNC:11058]
   Evidence: PMID 10734121, 10863037, 14770310

4. L-cysteine/glycine reversible exchanger
   L-cysteine [cytoplasm] + glycine [extracellular space] <-> L-cysteine [extracellular space] + glycine [cytoplasm]
   Genes: (SLC3A2 [HGNC:11026] and SLC7A10 [HGNC:11058]) or (SLC3A2 [HGNC:11026] and SLC7A8 [HGNC:11066])
   Evidence: PMID 10734121, 10863037, 14770310
   Note: Merged CYSGLYexR and CYSGLYex - (May 2011) IT

5. L-cysteine/L-glutamine reversible exchanger
   L-cysteine [extracellular space] + L-glutamine [cytoplasm] <-> L-cysteine [cytoplasm] + L-glutamine [extracellular space]
   Genes: (SLC3A2 [HGNC:11026] and SLC7A10 [HGNC:11058]) or (SLC3A2 [HGNC:11026] and SLC7A5 [HGNC:11063])
   Evidence: PMID 10734121, 10863037, 14770310

6. Amino Acid-Polyamine-Organocation (APC) TCDB:2.A.3.8.15
   L-cysteine [cytoplasm] + L-lysinium(1+) [extracellular space] -> L-cysteine [extracellular space] + L-lysinium(1+) [cytoplasm]
   Genes: SLC7A9 [HGNC:11067]
   Evidence: PMID 14770309, 14770310

7. transport of L-Cysteine into the cell coupled with co-transport with Sodium and counter transport with proton by SNAT5 transporter.
   H+ [cytoplasm] + sodium(1+) [extracellular space] + L-cysteine [extracellular space] <-> H+ [extracellular space] + sodium(1+) [cytoplasm] + L-cysteine [cytoplasm]
   Genes: SLC38A5 [HGNC:18070]
   Evidence: PMID 12845534, 18195088
   Note: SNAT5 performs both symport with sodium and antiport with proton, for the net transport of neutral amino acid into the cell. Cellular localization has been reported in stomach, brain, liver, lung, small intestine, spleen, colon and kidney. (PMID: 12845534)

8. Asparagine transport (Na, H coupled)
   H+ [cytoplasm] + 2 sodium(1+) [extracellular space] + L-asparagine [extracellular space] <-> H+ [extracellular space] + 2 sodium(1+) [cytoplasm] + L-asparagine [cytoplasm]
   Genes: SLC38A3 [HGNC:18044] or SLC38A5 [HGNC:18070]
   Evidence: PMID 10823827, 12845534
   Note: SAB based om PMID 10823827

9. Amino Acid-Polyamine-Organocation (APC) TCDB:2.A.3.8.15
   L-asparagine [cytoplasm] + L-citrulline [extracellular space] -> L-asparagine [extracellular space] + L-citrulline [cytoplasm]
   Genes: SLC7A9 [HGNC:11067]
   Evidence: PMID 14770309, 14770310

10. Amino Acid-Polyamine-Organocation (APC) TCDB:2.A.3.3.2
   L-citrulline [cytoplasm] <-> L-citrulline [extracellular space]
   Evidence: PMID 10049700, 10072483, 10391915, 10574970, 11004451, 11311135, 11389679, 11557028, 11564694, 11742812, 11827462, 12117417, 12824232, 12883891, 14574404, 14770310, 15465786, 16082501, 16288981, 17466261, 1904693, 4424190, 6432599, 7690540, 7718542, 9751058, 9759917, 9868191

11. Amino Acid-Polyamine-Organocation (APC) TCDB:2.A.3.8.15
   L-glutamine [cytoplasm] + L-citrulline [extracellular space] -> L-glutamine [extracellular space] + L-citrulline [cytoplasm]
   Genes: SLC7A9 [HGNC:11067]
   Evidence: PMID 14770309, 14770310

12. Glutamine transport (Na, H coupled)
   H+ [cytoplasm] + 2 sodium(1+) [extracellular space] + L-glutamine [extracellular space] <-> H+ [extracellular space] + 2 sodium(1+) [cytoplasm] + L-glutamine [cytoplasm]
   Genes: SLC38A3 [HGNC:18044] or SLC38A5 [HGNC:18070]
   Evidence: PMID 10823827, 12845534
   Note: SAB based om PMID 10823827

13. L-Serine/Glutamine reversible exchange
   L-glutamine [cytoplasm] + L-serine [extracellular space] <-> L-glutamine [extracellular space] + L-serine [cytoplasm]
   Genes: SLC3A2 [HGNC:11026] and SLC7A10 [HGNC:11058]
   Evidence: PMID 10734121, 10863037, 14770310

14. L-threonine/glycine reversible exchange
   L-glutamine [cytoplasm] + L-threonine [extracellular space] <-> L-glutamine [extracellular space] + L-threonine [cytoplasm]
   Genes: SLC3A2 [HGNC:11026] and SLC7A10 [HGNC:11058]
   Evidence: PMID 10734121, 10863037, 14770310

15. L-threonine/glycine reversible exchange
   glycine [cytoplasm] + L-threonine [extracellular space] <-> glycine [extracellular space] + L-threonine [cytoplasm]
   Genes: SLC3A2 [HGNC:11026] and SLC7A10 [HGNC:11058]
   Evidence: PMID 10734121, 10863037, 14770310

16. L-Serine/Glycine reversible exchange
   glycine [cytoplasm] + L-serine [extracellular space] <-> glycine [extracellular space] + L-serine [cytoplasm]
   Genes: SLC3A2 [HGNC:11026] and SLC7A10 [HGNC:11058]
   Evidence: PMID 10734121, 10863037, 14770310

17. glycine reversible transport via sodium and chloride symport (3:1:1)
   3 sodium(1+) [extracellular space] + glycine [extracellular space] + chloride [extracellular space] <-> 3 sodium(1+) [cytoplasm] + glycine [cytoplasm] + chloride [cytoplasm]
   Genes: SLC6A5 [HGNC:11051]
   Evidence: PMID 12719981

18. Amino Acid-Polyamine-Organocation (APC) TCDB:2.A.3.8.15
   glycine [cytoplasm] + L-lysinium(1+) [extracellular space] -> glycine [extracellular space] + L-lysinium(1+) [cytoplasm]
   Genes: SLC7A9 [HGNC:11067]
   Evidence: PMID 14770309, 14770310

19. transport of Glycine into the cell coupled with co-transport with Sodium and counter transport with proton by SNAT5 transporter.
   H+ [cytoplasm] + sodium(1+) [extracellular space] + glycine [extracellular space] <-> H+ [extracellular space] + sodium(1+) [cytoplasm] + glycine [cytoplasm]
   Genes: SLC38A5 [HGNC:18070]
   Evidence: PMID 12845534, 18195088
   Note: SNAT5 performs both symport with sodium and antiport with proton, for the net transport of neutral amino acid into the cell. Cellular localization has been reported in stomach, brain, liver, lung, small intestine, spleen, colon and kidney. (PMID: 12845534)

20. Amino Acid-Polyamine-Organocation (APC) TCDB:2.A.3.8.15
   glycine [cytoplasm] + L-histidine [extracellular space] -> glycine [extracellular space] + L-histidine [cytoplasm]
   Genes: SLC7A9 [HGNC:11067]
   Evidence: PMID 14770309, 14770310

21. Histidine transport (Na, H coupled)
   H+ [cytoplasm] + 2 sodium(1+) [extracellular space] + L-histidine [extracellular space] <-> H+ [extracellular space] + 2 sodium(1+) [cytoplasm] + L-histidine [cytoplasm]
   Genes: SLC38A3 [HGNC:18044]
   Evidence: PMID 10823827, 12845534
   Note: SAB based om PMID 10823827

22. choline, sodium cotransport
   sodium(1+) [extracellular space] + choline [extracellular space] <-> sodium(1+) [cytoplasm] + choline [cytoplasm]
   Genes: SLC5A7 [HGNC:14025]
   Evidence: PMID 11027560, 11068039, 12675135

23. Dopamine reversible transport in via sodium symport (1:2)
   2 sodium(1+) [extracellular space] + dopaminium(1+) [extracellular space] <-> 2 sodium(1+) [cytoplasm] + dopaminium(1+) [cytoplasm]
   Genes: SLC6A2 [HGNC:11048] or SLC6A3 [HGNC:11049]
   Evidence: PMID 12719981

24. Dopamine secretion via secretory vesicle (ATP driven)
   H2O [cytoplasm] + ATP(4-) [cytoplasm] + dopaminium(1+) [cytoplasm] -> ADP(3-) [cytoplasm] + H+ [cytoplasm] + phosphate [cytoplasm] + dopaminium(1+) [extracellular space]
   Genes: SLC18A1 [HGNC:10934] or SLC18A2 [HGNC:10935]
   Evidence: PMID 12827358, 15383652
   Note: SAB This reaction represents the ATP driven secretion of dopa from the cell. It leaves out the vesicle because that is not a compartment. ATP:H ratio is assumed as 1:3 for vacuolar ATPase and substrate:h ratio is 1:2. This gives a 3:2 ratio for substrate:ATP

25. Betaine transport (sodium symport) (2:1)
   2 sodium(1+) [extracellular space] + glycine betaine [extracellular space] <-> 2 sodium(1+) [cytoplasm] + glycine betaine [cytoplasm]
   Genes: SLC6A12 [HGNC:11045]
   Evidence: PMID 12719981

26. phosphate transport in/out via three Na+ symporter
   3 sodium(1+) [extracellular space] + phosphate [extracellular space] <-> phosphate [cytoplasm] + 3 sodium(1+) [cytoplasm]
   Genes: SLC17A4 [HGNC:10932] or SLC17A3 [HGNC:10931] or SLC17A2 [HGNC:10930] or SLC17A1 [HGNC:10929] or SLC34A1 [HGNC:11019] or SLC34A2 [HGNC:11020]
   Evidence: PMID 12750889, 12811560, 8815811
   Note: Merged GPRs from PIt7 and PIt7r. May 2011 IT

27. Serine transport (Na, H coupled)
   H+ [cytoplasm] + 2 sodium(1+) [extracellular space] + L-serine [extracellular space] <-> H+ [extracellular space] + 2 sodium(1+) [cytoplasm] + L-serine [cytoplasm]
   Genes: SLC38A5 [HGNC:18070]
   Evidence: PMID 12845534
   Note: SAB based on PMID 12845534

28. sulfate transport via sodium symport
   2 sodium(1+) [extracellular space] + sulfate [extracellular space] <-> 2 sodium(1+) [cytoplasm] + sulfate [cytoplasm]
   Genes: SLC13A4 [HGNC:15827]
   Evidence: PMID 10535998, 15607730

29. succinate transport via sodium symport
   2 sodium(1+) [extracellular space] + succinate(2-) [extracellular space] <-> 2 sodium(1+) [cytoplasm] + succinate(2-) [cytoplasm]
   Genes: SLC13A2 [HGNC:10917]
   Evidence: PMID 8946005, 8967342

30. taurine transport (sodium symport) (2:1)
   2 sodium(1+) [extracellular space] + taurine [extracellular space] <-> 2 sodium(1+) [cytoplasm] + taurine [cytoplasm]
   Genes: SLC6A6 [HGNC:11052]
   Evidence: PMID 12719981

31. citrate transport via sodium symport
   4 sodium(1+) [extracellular space] + citrate(3-) [extracellular space] <-> 4 sodium(1+) [cytoplasm] + citrate(3-) [cytoplasm]
   Genes: SLC13A5 [HGNC:23089]
   Evidence: PMID 12177002, 12445824

32. Active transport
   H+ [extracellular space] + citrate(3-) [extracellular space] <-> H+ [cytoplasm] + citrate(3-) [cytoplasm]
   Evidence: PMID 10049700, 10574970, 11389679, 11557028, 11564694, 12824232, 12930836, 14574404, 16288981, 911815

33. inositol transport via sodium symport
   2 sodium(1+) [extracellular space] + myo-inositol [extracellular space] <-> 2 sodium(1+) [cytoplasm] + myo-inositol [cytoplasm]
   Genes: SLC5A11 [HGNC:23091]
   Evidence: PMID 12039040, 12133831

34. inositol transport in via proton symport
   H+ [extracellular space] + myo-inositol [extracellular space] <-> H+ [cytoplasm] + myo-inositol [cytoplasm]
   Genes: SLC2A13 [HGNC:15956]
   Evidence: PMID 11500374, 12750891

35. Proline transport (sodium symport) (2:1)
   2 sodium(1+) [extracellular space] + L-proline [extracellular space] <-> 2 sodium(1+) [cytoplasm] + L-proline [cytoplasm]
   Genes: SLC6A7 [HGNC:11054]
   Evidence: PMID 12719981

36. Bicarbonate transport (Na/HCO3 1:3 cotransport)
   3 hydrogencarbonate [extracellular space] + sodium(1+) [extracellular space] <-> 3 hydrogencarbonate [cytoplasm] + sodium(1+) [cytoplasm]
   Genes: SLC4A4 [HGNC:11030]
   Evidence: PMID 11875267
   Note: Na/hco3 co-transporter, expressed at the basolateral side, meant for uptake of hco3, expressed highly in the intestine (NBC1).

37. Amino Acid-Polyamine-Organocation (APC) TCDB:2.A.3.8.1
   L-tryptophan [extracellular space] + L-proline [cytoplasm] <-> L-proline [extracellular space] + L-tryptophan [cytoplasm]
   Genes: SLC7A5 [HGNC:11063] and SLC3A2 [HGNC:11026]
   Evidence: PMID 14770309, 14770310

38. Amino Acid-Polyamine-Organocation (APC) TCDB:2.A.3.8.1
   L-threonine [cytoplasm] + L-tryptophan [extracellular space] <-> L-threonine [extracellular space] + L-tryptophan [cytoplasm]
   Genes: SLC7A5 [HGNC:11063] and SLC3A2 [HGNC:11026]
   Evidence: PMID 14770309, 14770310

39. Amino Acid-Polyamine-Organocation (APC) TCDB:2.A.3.8.15
   L-glutamine [cytoplasm] + L-histidine [extracellular space] -> L-glutamine [extracellular space] + L-histidine [cytoplasm]
   Genes: SLC7A9 [HGNC:11067]
   Evidence: PMID 14770309, 14770310

40. CO2 transporter via diffusion
   CO2 [extracellular space] <-> CO2 [cytoplasm]
   Note: tv renamed from CO2TPr to CO2t NCD

41. D-galactose transport  via proton symport
   2 H+ [extracellular space] + D-galactose [extracellular space] <-> 2 H+ [cytoplasm] + D-galactose [cytoplasm]
   Genes: SLC5A1 [HGNC:11036]
   Evidence: PMID 11024018, 11034615, 12748858, 2490366, 8063771

42. hydrogen peroxide transport via diffusion
   hydrogen peroxide [extracellular space] <-> hydrogen peroxide [cytoplasm]
   Evidence: PMID 2989289

43. L-histidine transport via diffusion (extracellular to cytosol)
   L-histidine [extracellular space] -> L-histidine [cytoplasm]
   Genes: SLC38A4 [HGNC:14679]
   Evidence: PMID 11342143, 11414754

44. Methylglyoxal transport (cytosol to extracellular)
   methylglyoxal [cytoplasm] -> methylglyoxal [extracellular space]

45. ammonia transport via proton antiport
   ammonium [cytoplasm] + H+ [extracellular space] <-> H+ [cytoplasm] + ammonium [extracellular space]
   Genes: RHAG [HGNC:10006] or RHBG [HGNC:14572]
   Evidence: PMID 10444453, 11024028, 12920597, 1417776, 14966114, 15284342, 8595899

46. o2 transport (diffusion)
   dioxygen [extracellular space] <-> dioxygen [cytoplasm]
   Note: tv renamed from O2TP to O2t to avoid confusion with transport reaction from cytosol to peroxisome NCD

47. phosphatidylethanolamine transport
   phosphatidylethanolamine [extracellular space] <-> phosphatidylethanolamine [cytoplasm]
   Evidence: PMID 11591435, 12814641, 15599942, 1679347, 7487879, 8188243

48. phosphatidylglycerol transport, EC 3.1.3.18
   phosphatidylglycerol(1-) [extracellular space] <-> phosphatidylglycerol(1-) [cytoplasm]
   Evidence: PMID 2164460, 6290284

49. RTOTAL transport
   fatty acid anion [extracellular space] <-> fatty acid anion [cytoplasm]
   Evidence: PMID 14598172

50. sphingosylphosphorylcholine transport (diffusion)
   sphingosylphosphocholine acid [cytoplasm] <-> sphingosylphosphocholine acid [extracellular space]
   Evidence: PMID 12069827

51. fatty acid transport via diffusion
   all-cis-5,8,11,14,17-icosapentaenoate [extracellular space] <-> all-cis-5,8,11,14,17-icosapentaenoate [cytoplasm]
   Evidence: PMID 11788354, 12864740

52. Vitamin D3 release
   calciol [cytoplasm] -> calciol [extracellular space]
   Note: I am not sure how vitamin D3 is released from Skin cells based on Vitamins, G.F.M. Ball,2004, Blackwell publishing, 1st ed (book) pg.193 IT

53. Postulated transport reaction
   orotate [extracellular space] <-> orotate [cytoplasm]
   Evidence: PMID 7419607

54. Orotate-Glutamate Antiport
   L-glutamate(1-) [cytoplasm] + orotate [extracellular space] <-> L-glutamate(1-) [extracellular space] + orotate [cytoplasm]
   Genes: SLC22A7 [HGNC:10971]

55. Major Facilitator(MFS) TCDB:2.A.18.6.3
   sodium(1+) [extracellular space] + L-glutamate(1-) [extracellular space] -> sodium(1+) [cytoplasm] + L-glutamate(1-) [cytoplasm]
   Evidence: PMID 10823827

56. L-glutamate secretion via secretory vesicle (ATP driven), EC 3.6.3.21
   H2O [cytoplasm] + ATP(4-) [cytoplasm] + L-glutamate(1-) [cytoplasm] -> ADP(3-) [cytoplasm] + H+ [cytoplasm] + phosphate [cytoplasm] + L-glutamate(1-) [extracellular space]
   Genes: SLC17A6 [HGNC:16703] or SLC17A7 [HGNC:16704] or SLC17A8 [HGNC:20151]
   Evidence: PMID 11432869, 12811560, 15383652
   Note: SAB This reaction represents the ATP driven secretion of glu from the cell. It leaves out the vesicle because a compartment is not available for that. ATP demand is not known stoichiometrically.

57. Facilitated diffusion
   UTP(4-) [cytoplasm] <-> UTP(4-) [extracellular space]
   Evidence: PMID 179827, 9305892

58. Major Facilitator(MFS) TCDB:2.A.18.6.3
   sodium(1+) [extracellular space] + L-aspartate(1-) [extracellular space] -> sodium(1+) [cytoplasm] + L-aspartate(1-) [cytoplasm]
   Evidence: PMID 10823827

59. Facilitated diffusion, EC 4.2.1.1
   phosphate [cytoplasm] -> phosphate [extracellular space]
   Evidence: PMID 10938543, 11493685, 12713833, 12747791, 14640555, 17259996, 17504134, 17826101, 7011879, 7672338

60. ATP-binding Cassette (ABC) TCDB:3.A.1.211.1
   H2O [cytoplasm] + ATP(4-) [cytoplasm] + oleate [cytoplasm] -> ADP(3-) [cytoplasm] + H+ [cytoplasm] + phosphate [cytoplasm] + oleate [extracellular space]
   Genes: ABCA1 [HGNC:29]
   Evidence: PMID 16858612

61. Major Facilitator(MFS) TCDB:2.A.1.14.6
   sodium(1+) [extracellular space] + phosphate [extracellular space] -> phosphate [cytoplasm] + sodium(1+) [cytoplasm]
   Genes: SLC17A1 [HGNC:10929]
   Evidence: PMID 12811560

62. Major Facilitator(MFS) TCDB:2.A.1.19.1
   acetylcholine [extracellular space] <-> acetylcholine [cytoplasm]
   Genes: SLC22A1 [HGNC:10963]
   Evidence: PMID 12883891

63. CHOLESTTDe vesicular transport
   cholesterol [cytoplasm] -> cholesterol [extracellular space]
   Note: transported in chylomicrons into lymph

64. transport of D-Galactose from extracellular space to cytosol of mucosal cells in small intestine
   H2O [cytoplasm] + ATP(4-) [cytoplasm] + 2 sodium(1+) [extracellular space] + D-galactose [extracellular space] -> ADP(3-) [cytoplasm] + H+ [cytoplasm] + phosphate [cytoplasm] + 2 sodium(1+) [cytoplasm] + D-galactose [cytoplasm]
   Genes: SLC5A1 [HGNC:11036]
   Evidence: PMID 17468205, 7730974, 14642859, 20522896
   Note: SGLT-1 can also transport sugars coupled with H+ instead of Na+, under conditions of decreased extra-cellular ph. However, the affinity for glucose decreases with H+ coupled transport. (PMID: 17468205). The transport system is energized by Na/K ATPase activity (PMID: 7730974, Journal of animal science (2001) volume 79, (E suppl) E59:E72). Reversible transport for SGLT-1 has been suggested in a 6-state model in PMCID: PMC3000923.

65. Exit of sulfocysteine into extra-cellular space
   S-sulfo-L-cysteine [cytoplasm] <-> S-sulfo-L-cysteine [extracellular space]
   Evidence: PMID 2621485
   Note: sulfocysteine is exfreted in urine

66. Transport of 4-methyl-2-oxopentanoate
   4-methyl-2-oxopentanoate [extracellular space] <-> 4-methyl-2-oxopentanoate [cytoplasm]

67. Transport of 5-amino-1-(5-phospho-D-ribosyl)imidazole-4-carboxamide(2-)
   5-amino-1-(5-phospho-D-ribosyl)imidazole-4-carboxamide(2-) [extracellular space] <-> 5-amino-1-(5-phospho-D-ribosyl)imidazole-4-carboxamide(2-) [cytoplasm]

68. Transport of N-carbamoyl-L-aspartate
   N-carbamoyl-L-aspartate(2-) [extracellular space] <-> N-carbamoyl-L-aspartate(2-) [cytoplasm]

69. glycerol 3-phosphate transport
   sn-glycerol 3-phosphate(2-) [extracellular space] <-> sn-glycerol 3-phosphate(2-) [cytoplasm]

70. acetate reversible transport via proton symport
   H+ [extracellular space] + acetate [extracellular space] <-> H+ [cytoplasm] + acetate [cytoplasm]
   Evidence: PMID 9651205

71. Major Facilitator(MFS) TCDB:2.A.1.13.1
   acetate [cytoplasm] + 2-oxoglutarate(2-) [extracellular space] <-> 2-oxoglutarate(2-) [cytoplasm] + acetate [extracellular space]
   Evidence: PMID 12739169

72. Major Facilitator(MFS) TCDB:2.A.1.13.1
   acetate [extracellular space] + all-trans-retinoate [cytoplasm] <-> acetate [cytoplasm] + all-trans-retinoate [extracellular space]
   Evidence: PMID 12739169

73. retinoic acid transport
   all-trans-retinoate [cytoplasm] <-> all-trans-retinoate [extracellular space]
   Evidence: PMID 8630327

74. Major Facilitator(MFS) TCDB:2.A.1.13.1
   acetoacetate [cytoplasm] + all-trans-retinoate [extracellular space] <-> acetoacetate [extracellular space] + all-trans-retinoate [cytoplasm]
   Evidence: PMID 12739169

75. Major Facilitator(MFS) TCDB:2.A.1.13.1
   acetoacetate [cytoplasm] + 2-oxoglutarate(2-) [extracellular space] <-> 2-oxoglutarate(2-) [cytoplasm] + acetoacetate [extracellular space]
   Evidence: PMID 12739169

76. Major Facilitator(MFS) TCDB:2.A.1.13.1
   2-oxoglutarate(2-) [cytoplasm] + pyruvate [extracellular space] <-> pyruvate [cytoplasm] + 2-oxoglutarate(2-) [extracellular space]
   Evidence: PMID 12739169

77. Major Facilitator(MFS) TCDB:2.A.1.13.1
   pyruvate [extracellular space] + all-trans-retinoate [cytoplasm] <-> pyruvate [cytoplasm] + all-trans-retinoate [extracellular space]
   Evidence: PMID 12739169

78. D-glucose transport in via proton symport
   2 H+ [extracellular space] + D-glucopyranose [extracellular space] <-> 2 H+ [cytoplasm] + D-glucopyranose [cytoplasm]
   Genes: SLC5A1 [HGNC:11036]
   Evidence: PMID 11024018, 11034615, 12748858, 2490366, 8063771

79. Transport of glucose into the portal blood
   D-glucopyranose [cytoplasm] -> D-glucopyranose [extracellular space]
   Genes: SLC2A2 [HGNC:11006]
   Evidence: PMID 17786952
   Note: GLUT-2 can also move to the apical surface and aid in glucose import into the cell under fully fed state (PMID: 17786952)

80. transport of D-glucose from extracellular space to cytosol of mucosal cells in small intestine
   H2O [cytoplasm] + ATP(4-) [cytoplasm] + 2 sodium(1+) [extracellular space] + D-glucopyranose [extracellular space] -> ADP(3-) [cytoplasm] + H+ [cytoplasm] + phosphate [cytoplasm] + 2 sodium(1+) [cytoplasm] + D-glucopyranose [cytoplasm]
   Genes: SLC5A1 [HGNC:11036]
   Evidence: PMID 17468205, 7730974, 14642859, 20522896
   Note: SGLT-1 can also transport sugars coupled with H+ instead of Na+, under conditions of decreased extra-cellular ph. However, the affinity for glucose decreases with H+ coupled transport. (PMID: 17468205). The transport system is energized by Na/K ATPase activity (PMID: 7730974, Journal of animal science (2001) volume 79, (E suppl) E59:E72). Reversible transport for SGLT-1 has been suggested in a 6-state model in PMCID: PMC3000923.